De Novo Triacylglycerol Biosynthesis TG(18:3(6Z,9Z,12Z)/24:0/22:6(4Z,7Z,10Z,13Z,16Z,19Z)) (SMP0156887)

Organism: Bos taurus
Category: Metabolite Pathway / Metabolic
Propagated by homology from SMP0024500

Reactions among these elements
1. Dihydroxyacetone phosphate + NADH => Glycerol 3-phosphate + NAD; catalyst: Glycerol-3-phosphate dehydrogenase [NAD(+)], cytoplasmic (GPD1)
2. γ-Linolenoyl-CoA + Glycerol 3-phosphate => Coenzyme A + LysoPA(18:3(6Z,9Z,12Z)/0:0); catalyst: Glycerol-3-phosphate acyltransferase (GNPAT)
3. LysoPA(18:3(6Z,9Z,12Z)/0:0) + Tetracosanoyl-CoA   => Coenzyme A + PA(18:3(6Z,9Z,12Z)/24:0); catalyst: 1-Acyl-sn-glycerol-3-phosphate acyltransferase (AGPAT1)
4. PA(18:3(6Z,9Z,12Z)/24:0) + Water => DG(18:3(6Z,9Z,12Z)/24:0/0:0) + Phosphate; catalyst: Phosphatidate phosphatase
5. DG(18:3(6Z,9Z,12Z)/24:0/0:0) + Docosahexaenoyl-CoA => TG(18:3(6Z,9Z,12Z)/24:0/22:6(4Z,7Z,10Z,13Z,16Z,19Z)) + Coenzyme A; catalyst: Diacylglycerol O-acyltransferase

Proteins
Glycerol-3-phosphate dehydrogenase [NAD(+)], cytoplasmic (GPD1, Q5EA88)

Metabolites
Coenzyme A; DG(18:3(6Z,9Z,12Z)/24:0/0:0); Dihydroxyacetone phosphate; Docosahexaenoyl-CoA; Glycerol 3-phosphate; Hydrogen Ion; LysoPA(18:3(6Z,9Z,12Z)/0:0); NAD; NADH; PA(18:3(6Z,9Z,12Z)/24:0); Phosphate; Tetracosanoyl-CoA  ; TG(18:3(6Z,9Z,12Z)/24:0/22:6(4Z,7Z,10Z,13Z,16Z,19Z)); Water; γ-Linolenoyl-CoA

Summary
A triglyceride (TG, triacylglycerol, TAG, or triacylglyceride) is an ester derived from glycerol and three fatty acids. Triglycerides are the main constituents of body fat in humans and other animals, as well as vegetable fat. They are also present in the blood to enable the bidirectional transference of adipose fat and blood glucose from the liver, and are a major component of human skin oils. (Wikipedia) De novo biosynthesis of triglycerides is also known as the phosphatidic acid pathway, and it is mainly associated with the liver and adipose tissue. All membrane-localized enzymes are coloured dark green in the image. First, dihydroxyacetone phosphate (or glycerone phosphate) from glycolysis is used by the cytosolic enzyme glycerol-3-phosphate dehydrogenase [NAD(+)] to synthesize sn-glycerol 3-phosphate. Second, the mitochondrial outer membrane enzyme glycerol-3-phosphate acyltransferase esterifies an acyl-group to the sn-1 position of sn-glycerol 3-phosphate to form 1-acyl-sn-glycerol 3-phosphate (lysophosphatidic acid or LPA). The next three steps are localized to the endoplasmic reticulum membrane. The enzyme 1-acyl-sn-glycerol-3-phosphate acyltransferase converts LPA into phosphatidic acid (1,2-diacyl-sn-glycerol 3-phosphate) by esterifying an acyl-group to the sn-2 position of the glycerol backbone. Next, magnesium-dependent phosphatidate phosphatase catalyzes the conversion of phosphatidic acid into diacylglycerol. Last, the enzyme diacylglycerol O-acyltransferase synthesizes triacylglycerol from diacylglycerol and a fatty acyl-CoA.

References
PMID 16305752, PMID 16276094, PMID 11860120, PMID 19393038, PMID 11827942, PMID 12077321